# Vitamin B6 metabolism - Halomonas sp. A40-4
KEGG pathway hspe00750
Organism: Halomonas sp. A40-4 (Prokaryotes > Bacteria > other Gammaproteobacteria > Halomonas)
The steps and any description are KEGG's general ones. This genome's genes are matched to them by orthology.
Only part of this genome's gene assignments is listed here.
Class: Metabolism > Metabolism of cofactors and vitamins

[Pyridoxal phosphate biosynthesis, erythrose-4P => pyridoxal-P (module M00124, complete in this genome)]
(1) D-Erythrose 4-phosphate <=> 4-Phospho-D-erythronate. Reaction R01825.
(2) 4-Phospho-D-erythronate <=> 2-Oxo-3-hydroxy-4-phosphobutanoate. 4-Phospho-D-erythronate + NAD+ <=> 2-Oxo-3-hydroxy-4-phosphobutanoate + NADH + H+ (R04210, EC 1.1.1.290). Catalysed by erythronate-4-phosphate dehydrogenase: pdxB (IT895_12815).
(3) 2-Oxo-3-hydroxy-4-phosphobutanoate <=> O-Phospho-4-hydroxy-L-threonine. O-Phospho-4-hydroxy-L-threonine + 2-Oxoglutarate <=> 2-Oxo-3-hydroxy-4-phosphobutanoate + L-Glutamate (R05085, EC 2.6.1.52). Catalysed by phosphoserine aminotransferase: serC (IT895_09655).
(4) O-Phospho-4-hydroxy-L-threonine => 2-Amino-3-oxo-4-phosphonooxybutyrate. O-Phospho-4-hydroxy-L-threonine + NAD+ <=> 2-Amino-3-oxo-4-phosphonooxybutyrate + NADH + H+ (R05681, EC 1.1.1.262). Catalysed by 4-hydroxythreonine-4-phosphate dehydrogenase: pdxA (IT895_14505).
(5) 2-Amino-3-oxo-4-phosphonooxybutyrate => 3-Amino-2-oxopropyl phosphate. 2-Amino-3-oxo-4-phosphonooxybutyrate <=> 3-Amino-2-oxopropyl phosphate + CO2 (R07406, EC 1.1.1.262). Catalysed by 4-hydroxythreonine-4-phosphate dehydrogenase: pdxA.
(6) 3-Amino-2-oxopropyl phosphate => Pyridoxine phosphate. 3-Amino-2-oxopropyl phosphate + 1-Deoxy-D-xylulose 5-phosphate <=> Pyridoxine phosphate + Orthophosphate + 2 H2O (R05838, EC 2.6.99.2). Catalysed by pyridoxine 5-phosphate synthase: pdxJ (IT895_10535).
(7) Pyridoxine phosphate => Pyridoxal phosphate. Pyridoxine phosphate + Oxygen <=> Hydrogen peroxide + Pyridoxal phosphate (R00278, EC 1.4.3.5). Catalysed by pyridoxamine 5'-phosphate oxidase: pdxH (IT895_09045).

[Further reactions]
* Pyridoxine <=> Pyridoxal. Pyridoxine + Oxygen <=> Pyridoxal + Hydrogen peroxide (R01711, EC 1.4.3.5). Catalysed by pyridoxamine 5'-phosphate oxidase: pdxH.
* Pyridoxamine phosphate => Pyridoxal phosphate. Pyridoxamine phosphate + H2O + Oxygen <=> Pyridoxal phosphate + Ammonia + Hydrogen peroxide (R00277, EC 1.4.3.5). Catalysed by pyridoxamine 5'-phosphate oxidase: pdxH.
* Pyridoxamine <=> Pyridoxal. Pyridoxamine + H2O + Oxygen <=> Pyridoxal + Ammonia + Hydrogen peroxide (R01710, EC 1.4.3.5). Catalysed by pyridoxamine 5'-phosphate oxidase: pdxH.

[Modules complete in this genome]
* Pyridoxal phosphate biosynthesis, erythrose-4P => pyridoxal-P (M00124)
